One subsystem of 1781.90 (emmamglass/ProbioticsAndWomensHealth), a genome-scale metabolic model of Mycobacterium marinum: 9 reactions and 28 genes.
The model file names no subsystems; reactions are grouped by the subsystem or pathway that their identifiers have in BiGG, VMH, KEGG or MetaCyc, so a group may be only a fragment of its pathway.
The model names genes by KEGG entries, such as mmi:MMAR_2918. These are probably homologs, not this organism's own genes.

- HCN + H2S2O3 <-> Thiocyanate + Sulfite + H+ in the cytosol. thiosulfate:cyanide sulfurtranserase (EC 2.8.1.1), encoded by mmi:MMAR_2918 or mmae:MMARE11_46760 or mmi:MMAR_1253 or rop:ROP_30000 or bri:FDF13_08965.
- Alkanesulfonate + O2 + FMNH2 <-> H2O + FMN + Sulfite + RCHO in the cytosol. alkanesulfonate, reduced-FMN:oxygen oxidoreductase (EC 1.14.14.5), encoded by ncn:BZZ01_32070 or nfl:COO91_10198 or mdi:METDI4137 or nsh:GXM_07459 or pam:PANA_1376 or mmi:MMAR_4200 or toq:HCG51_03675 or rle:pRL90242 or aoa:dqs_2519.
- H2O + O2 + Sulfite -> H2O2 + Sulfate + H+ in the cytosol. Sulfite oxidase (EC 1.8.3.1), encoded by kuy:FY550_00515 or kal:KALB_5955.
- 6 H+ + Sulfite + 6 Reducedferredoxin <-> 3 H2O + H2S + 6 Oxidizedferredoxin in the cytosol. Sulfite Reductase (Ferredoxin) (EC 1.8.7.1), encoded by mli:MULP_03682 or mmae:MMARE11_36170.
- 2 Cytochrome c3+ + H2S <-> S + 2 Cytochrome c2+ + H+ in the cytosol. hydrogen-sulfide:flavocytochrome c oxidoreductase (EC 1.8.2.3), encoded by rme:Rmet_3426.
- 3-phosphoadenylylsulfate + trdrd <-> Adenosine 3-5-bisphosphate + H+ + Sulfite + trdox in the cytosol. Phosphoadenylyl-Sulfate Reductase (Thioredoxin) (EC 1.8.4.8), encoded by mul:MUL_2696 or mmi:MMAR_3711.
- Decylubiquinone + 2 H2S2O3 <-> Decylubiquinol + Tetrathionate in the cytosol. thiosulfate:6-decylubiquinone oxidoreductase (EC 1.8.5.2), encoded by plak:A1s21155_01840 or ddl:Desdi_1050.
- H2O + 3-phosphoadenylylsulfate -> Phosphate + APS in the cytosol. 3'-Phospho-5'-Adenylyl Sulfate 3'-Phosphohydrolase (EC 3.1.3.7), encoded by mmae:MMARE11_33660 or mul:MUL_2124 or mmi:MMAR_4258 or rhw:BFN03_11390 or mli:MULP_03375.
- H2O + Homocysteine -> NH3 + H+ + 2-Oxobutyrate + H2S in the cytosol. L-Homocysteine Hydrogen-Sulfide-Lyase (Deaminating; 2-Oxobutanoate-Forming) (EC 4.4.1.2), no gene assigned.

Subsystem: Sulfur metabolism